One carbon pool by folate in Rickettsia conorii str. Malish 7
Subsystem of KBase model GCF_000007025.1, a genome-scale metabolic model of Rickettsia conorii str. Malish 7. It holds 5 reactions and 3 genes.
The model file names no subsystems; reactions are grouped by the subsystem or pathway that their identifiers have in BiGG, VMH, KEGG or MetaCyc, so a group may be only a fragment of its pathway.

1. 5,10-methylenetetrahydrofolate:NADP+ oxidoreductase, EC 1.5.1.5
   NADP + 5-10-Methylenetetrahydrofolate <=> NADPH + 5-10-Methenyltetrahydrofolate  (cytosol)
   Genes: folD
   KEGG R01220

2. 5,10-Methenyltetrahydrofolate 5-hydrolase(decyclizing), EC 3.5.4.9
   H2O + 5-10-Methenyltetrahydrofolate <=> H+ + 10-Formyltetrahydrofolate  (cytosol)
   Genes: folD
   KEGG R01655

3. 5-Formyltetrahydrofolate cyclo-ligase (ADP-forming), EC 6.3.3.2
   ATP + 5-Formyltetrahydrofolate => ADP + Phosphate + 5-10-Methenyltetrahydrofolate  (cytosol)
   Genes: RC_RS03480
   KEGG R02301

4. 5,6,7,8-Tetrahydrofolate:NADP+ oxidoreductase, EC 1.5.1.3
   NADP + Tetrahydrofolate <=> NADPH + H+ + Dihydrofolate  (cytosol)
   Genes: RC_RS00190
   KEGG R00939

5. Dihydrofolate:NADP+ oxidoreductase, EC 1.5.1.3
   NADP + Dihydrofolate <=> NADPH + H+ + Folate  (cytosol)
   Genes: RC_RS00190
   KEGG R02236